A KEGG organism pathway
Organism: Achromobacter sp. E1 (Prokaryotes > Bacteria > Betaproteobacteria > Achromobacter)
Projected from a reference pathway through KEGG orthologs, so not all of it need apply to this organism.
Only part of this genome's gene assignments is listed here.

## Reactions
* 4-Aminobutanoate <=> Succinate semialdehyde. 4-Aminobutanoate + 2-Oxoglutarate <=> Succinate semialdehyde + L-Glutamate (R01648, EC 2.6.1.19). Catalysed by 4-aminobutyrate aminotransferase / (S)-3-amino-2-methylpropionate transaminase / 5-aminovalerate transaminase: gabT (V6V88_23160).
* L-Glutamate <=> Ammonia + 2-Oxoglutarate. L-Glutamate + NADP+ + H2O <=> 2-Oxoglutarate + Ammonia + NADPH + H+ (R00248, EC 1.4.1.4). Catalysed by glutamate dehydrogenase (NADP+): gdhA (V6V88_26135).
* L-Glutamine => Ammonia + L-Glutamate. L-Glutamine + H2O <=> L-Glutamate + Ammonia (R00256, EC 6.3.5.5). Catalysed by carbamoyl-phosphate synthase large subunit: carB (V6V88_20540); carbamoyl-phosphate synthase small subunit: carA (V6V88_20545).
* L-Glutamine => Carbamoyl phosphate. 2 ATP + L-Glutamine + HCO3- + H2O <=> 2 ADP + Orthophosphate + L-Glutamate + Carbamoyl phosphate (R00575, EC 6.3.5.5). Catalysed by carbamoyl-phosphate synthase large subunit: carB; carbamoyl-phosphate synthase small subunit: carA.
* L-Glutamine => D-Glucosamine 6-phosphate. L-Glutamine + D-Fructose 6-phosphate <=> L-Glutamate + D-Glucosamine 6-phosphate (R00768, EC 2.6.1.16). Catalysed by glutamine---fructose-6-phosphate transaminase (isomerizing): glmS (V6V88_01090).
* L-Glutamine => 5-Phosphoribosylamine. 5-Phosphoribosylamine + Diphosphate + L-Glutamate <=> L-Glutamine + 5-Phospho-alpha-D-ribose 1-diphosphate + H2O (R01072, EC 2.4.2.14). Catalysed by amidophosphoribosyltransferase: purF (V6V88_11445).
* (S)-1-Pyrroline-5-carboxylate <=> L-Glutamate. (S)-1-Pyrroline-5-carboxylate + NAD+ + 2 H2O <=> L-Glutamate + NADH + H+ (R00707, EC 1.2.1.88). Catalysed by RHH-type transcriptional regulator, proline utilization regulon repressor / proline dehydrogenase / delta 1-pyrroline-5-carboxylate dehydrogenase: putA (V6V88_16520).
* (S)-1-Pyrroline-5-carboxylate <=> L-Glutamate. (S)-1-Pyrroline-5-carboxylate + NADP+ + 2 H2O <=> L-Glutamate + NADPH + H+ (R00708, EC 1.2.1.88). Catalysed by RHH-type transcriptional regulator, proline utilization regulon repressor / proline dehydrogenase / delta 1-pyrroline-5-carboxylate dehydrogenase: putA.
* L-Aspartate => L-Alanine. L-Aspartate <=> L-Alanine + CO2 (R00397, EC 4.1.1.12). Catalysed by aspartate 4-decarboxylase: V6V88_07175.
* L-Aspartate <=> L-Asparagine. ATP + L-Aspartate + L-Glutamine + H2O <=> AMP + Diphosphate + L-Asparagine + L-Glutamate (R00578, EC 6.3.5.4). Catalysed by asparagine synthase (glutamine-hydrolysing): asnB (V6V88_23625).
* N6-(1,2-Dicarboxyethyl)-AMP => Fumarate. N6-(1,2-Dicarboxyethyl)-AMP <=> Fumarate + AMP (R01083, EC 4.3.2.2). Catalysed by adenylosuccinate lyase: purB (V6V88_07955).
* L-Aspartate => N-(L-Arginino)succinate. ATP + L-Citrulline + L-Aspartate <=> AMP + Diphosphate + N-(L-Arginino)succinate (R01954, EC 6.3.4.5). Catalysed by argininosuccinate synthase: argG (V6V88_08165).

The pathway described above: Alanine, aspartate and glutamate metabolism - Achromobacter sp. E1
KEGG pathway achm00250
Class: Metabolism > Amino acid metabolism
